Propanoate metabolism in Escherichia coli KTE138
Subsystem of AGORA2 Escherichia coli KTE138, a genome-scale metabolic model of Escherichia coli KTE138, version 2.01. It holds 17 reactions and 33 genes.

- 2-Hydroxybutyrate + Nicotinamide adenine dinucleotide ⇌ 2-Oxobutanoate + proton + Nicotinamide adenine dinucleotide - reduced in the cytosol. 2-Hydroxybutyrate:NAD+ Oxidoreductase (EC 1.1.1.27), encoded by WK1_RS03830.
- 2-Oxobutanoate + Coenzyme A → Formate + Propanoyl-CoA in the cytosol. 2-Oxobutanoate formate lyase (EC 2.3.1.54), encoded by (WK1_RS17745 or WK1_RS06250 or WK1_RS02140 or WK1_RS23625) or WK1_RS06250.
- Water + Oxaloacetate + Propanoyl-CoA → 2-methylcitrate(3-) + Coenzyme A + proton in the cytosol. 2-Methylcitrate Synthase (EC 2.3.3.5), encoded by (WP_001285914.1 or WK1_RS20150) or WK1_RS01855.
- 2-methylcitrate(3-) → (Z)-but-2-ene-1,2,3-tricarboxylate + Water in the cytosol. 2-methylcitrate dehydratase (EC 4.2.1.79), encoded by WK1_RS20145 or WP_001275873.1.
- (Z)-but-2-ene-1,2,3-tricarboxylate + Water → (2S,3R)-3-hydroxybutane-1,2,3-tricarboxylate in the cytosol. 2-methylisocitrate dehydratase (EC 4.2.1.99), no gene assigned.
- (2S,3R)-3-hydroxybutane-1,2,3-tricarboxylate ⇌ Pyruvate + Succinate in the cytosol. methylisocitrate lyase (EC 4.1.3.30), encoded by WP_000052205.1 or WK1_RS20155.
- Malonyl-CoA + Pyruvate ⇌ Acetyl-CoA + Oxaloacetate in the cytosol. Malonyl CoA pyruvate carboxytransferase, encoded by WK1_RS00710.
- (S)-methylmalonyl-CoA(5-) + Pyruvate ⇌ Oxaloacetate + Propanoyl-CoA in the cytosol. S 2 Methyl 3 oxopropanoyl CoA pyruvate carboxyltransferase, encoded by WK1_RS00710.
- choloyl-CoA(4-) + Propanoyl-CoA ⇌ 3alpha,7alpha,12alpha-trihydroxy-24-oxo-5beta-cholestan-26-oyl-CoA(4-) + Coenzyme A in the cytosol. Propanoyl-CoA:acetyl-CoA C-acyltransferase, encoded by WK1_RS20105 or WP_001342766.1.
- hydrogenphosphate + Propanoyl-CoA → Coenzyme A + Propanoyl phosphate in the cytosol. Phosphate acetyltransferase (EC 2.3.1.8), encoded by WK1_RS10355 or WP_000086722.1.
- ADP + Propanoyl phosphate ⇌ ATP + Propionate in the cytosol. Propionate kinase (EC 2.7.2.1), encoded by (WP_000095707.1 or WK1_RS10360 or WK1_RS06245) or (WK1_RS06245 or WP_001297162.1) or (WK1_RS06245 or WP_001297162.1).
- ATP + Coenzyme A + Propionate → ADP + hydrogenphosphate + Propanoyl-CoA in the cytosol. Acetate Coenzyme A Ligase (ADP-Forming) (EC 6.2.1.13), encoded by (WP_000078239.1 or WK1_RS01555) and (WP_000010270.1 or WK1_RS20140).
- ATP + Coenzyme A + Propionate → AMP + Propanoyl-CoA + Diphosphate in the cytosol. Acetyl Coenzyme A Synthase (Propionate) (EC 6.2.1.17), encoded by WK1_RS20140 or WP_000010270.1.
- 3-hydroxypropionate + Nicotinamide adenine dinucleotide ⇌ proton + 3-oxopropanoate + Nicotinamide adenine dinucleotide - reduced in the cytosol. 3-Hydroxypropionate Dehydrogenase (EC 1.1.1.59), encoded by WK1_RS13800.
- Coenzyme A + 3-oxopropanoate + Nicotinamide adenine dinucleotide phosphate ⇌ proton + Malonyl-CoA + Nicotinamide adenine dinucleotide phosphate - reduced in the cytosol. 3-Oxopropanoate:NADP+ oxidoreductase (decarboxylating, CoA-acetylating), encoded by WP_000799956.1 or WK1_RS04790 or WP_001289162.1.
- Acetoacetate + ATP + Coenzyme A → Acetoacetyl-CoA + AMP + Diphosphate in the cytosol. Acetoacetyl Coenzyme A:Acetate Coa-Transferase (EC 6.2.1.16), encoded by unknown gene and (WK1_RS12655 or WP_001295492.1).
- Succinyl-CoA ⇌ (R)-methylmalonyl-CoA(5-) in the cytosol. Methylmalonyl-CoA mutase (EC 5.4.99.2), encoded by WP_001676757.1 or WK1_RS07280.

Genes: WK1_RS03830, WK1_RS13800, WK1_RS12655, WP_001295492.1, WP_000078239.1, WK1_RS01555, WP_000010270.1, WK1_RS20140, WK1_RS00710, WK1_RS20145, WP_001275873.1, WP_000052205.1, WK1_RS20155, WP_001285914.1, WK1_RS20150, WK1_RS01855, WP_001676757.1, WK1_RS07280, WP_000799956.1, WK1_RS04790, WP_001289162.1, WK1_RS17745, WK1_RS06250, WK1_RS02140, WK1_RS23625, WP_000095707.1, WK1_RS10360, WK1_RS06245, WP_001297162.1, WK1_RS20105, WP_001342766.1, WK1_RS10355, WP_000086722.1